Membrane bioenergetics in an organism or community that the file does not name
Subsystem of modelCM (egreen18/LrGG_GEM), a genome-scale metabolic model of an organism or community that the file does not name. It holds 3 reactions and 4 genes.
The model file names no subsystems; reactions are grouped by the subsystem or pathway that their identifiers have in BiGG, VMH, KEGG or MetaCyc, so a group may be only a fragment of its pathway.

- 2 H+ + Nicotinamide adenine dinucleotide phosphate - reduced + FMN => Nicotinamide adenine dinucleotide phosphate + Flavin mononucleotide reduced in the cytosol. FMN reductase  NADPH dependent, encoded by LGG_RS09285.
- 0.5 O2 [cytosol] + 2 H+ [cytosol] + Menaquinol 7 [cytosol] => H2O [cytosol] + 2 H+ [extracellular space] + Menaquinone 7 [cytosol]. Menaquinol oxidase  71 protons, encoded by LGG_RS10590 and LGG_RS10585.
- H+ + Nicotinamide adenine dinucleotide - reduced + Menaquinone 7 => Nicotinamide adenine dinucleotide + Menaquinol 7 in the cytosol. NADH dehydrogenase  Menaquinone 7  no proton, encoded by lcl_NC_013198_1_prot_WP_005685266_1_2476.

Genes: LGG_RS10590, LGG_RS10585, LGG_RS09285, lcl_NC_013198_1_prot_WP_005685266_1_2476